Selenocompound metabolism in Gardnerella vaginalis
Subsystem of 2702.171 (emmamglass/bacterialvaginosis_interactions), a genome-scale metabolic model of Gardnerella vaginalis. It holds 4 reactions and 11 genes.
The model file names no subsystems; reactions are grouped by the subsystem or pathway that their identifiers have in BiGG, VMH, KEGG or MetaCyc, so a group may be only a fragment of its pathway.
Identifiers like rpe:RPE_1761 are KEGG genes, often of other species, which seem to stand in for this genome's matching genes.

1. ATP:selenate adenylyltransferase, EC 2.7.7.4
   Selenate + ATP <=> PPi + Adenylylselenate  (cytosol)
   Genes: rpe:RPE_1761 or gak:X907_0578 or pmob:HG718_01310 or abq:ABAZ39_06030 or azt:TSH58p_03810

2. Hydrogen selenide:NADP+ oxidoreductase, EC 1.8.1.-, 1.8.1.9
   Selenite + 3 NADPH + 4 H+ <=> Selenide + 3 H2O + 3 NADP  (cytosol)
   Genes: myv:G155_14230 or gva:HMPREF0424_0054 or ffa:FFWV33_10370 or sfu:Sfum_3874

3. methaneselenol:NADP+ oxidoreductase, EC 1.8.1.9
   Methylselenic acid + 2 NADPH + 3 H+ <=> Methaneselenol + 2 H2O + 2 NADP  (cytosol)
   Genes: myv:G155_14230 or gva:HMPREF0424_0054 or ffa:FFWV33_10370 or sfu:Sfum_3874

4. 5-methyltetrahydropteroyltri-L-glutamate:L-selenohomocysteine Se-methyltransferase, EC 2.1.1.13, 2.1.1.14
   Selenohomocysteine + 5-Methyltetrahydropteroyltri-L-glutamate <=> Tetrahydropteroyltri-L-glutamate + Selenomethionine  (cytosol)
   Genes: gva:HMPREF0424_0934 or daa:AKL17_2636

Genes: rpe:RPE_1761, gak:X907_0578, pmob:HG718_01310, abq:ABAZ39_06030, azt:TSH58p_03810, myv:G155_14230, gva:HMPREF0424_0054, ffa:FFWV33_10370, sfu:Sfum_3874, gva:HMPREF0424_0934, daa:AKL17_2636